A KEGG organism pathway
Organism: Limosilactobacillus reuteri TD1 (Prokaryotes > Bacteria > Bacilli > Limosilactobacillus)
Genes are placed on KEGG's reference pathway by orthology. The organism may not use every step.

Reactions
L-Alanine <=> D-Alanine (R00401, EC 5.1.1.1). Catalysed by alanine racemase: N134_01315.
D-Alanine => D-Alanyl-D-alanine. ATP + 2 D-Alanine <=> ADP + Orthophosphate + D-Alanyl-D-alanine (R01150, EC 6.3.2.4). Catalysed by D-alanine-D-alanine ligase: N134_02550.
D-Alanine => O-D-Alanyl-poly(ribitol phosphate). ATP + D-Alanine + Poly(ribitol phosphate) <=> AMP + Diphosphate + O-D-Alanyl-poly(ribitol phosphate) (R02718, EC 6.1.1.13). Catalysed by D-alanine--poly(phosphoribitol) ligase subunit 1: N134_01300; D-alanine--poly(phosphoribitol) ligase subunit 2: N134_01290.
L-Aspartate <=> D-Aspartate (R00491, EC 5.1.1.13). Catalysed by aspartate racemase: N134_01490.
D-Glutamine => D-Glutamate. D-Glutamine + H2O <=> D-Glutamate + Ammonia (R01579, EC 3.5.1.2). Catalysed by glutaminase: N134_07020; phosphoribosylformylglycinamidine synthase subunit PurQ / glutaminase: N134_00740.
D-Glutamate => UDP-N-acetylmuramoyl-L-alanyl-D-glutamate. ATP + UDP-N-acetylmuramoyl-L-alanine + D-Glutamate <=> ADP + Orthophosphate + UDP-N-acetylmuramoyl-L-alanyl-D-glutamate (R02783, EC 6.3.2.9). Catalysed by UDP-N-acetylmuramoylalanine--D-glutamate ligase: murD (N134_03260).
L-Glutamate <=> D-Glutamate (R00260, EC 5.1.1.3). Catalysed by glutamate racemase: N134_02615, N134_02835.
LL-2,6-Diaminoheptanedioate <=> meso-2,6-Diaminoheptanedioate (R02735, EC 5.1.1.7). Catalysed by diaminopimelate epimerase: N134_03370.
meso-2,6-Diaminoheptanedioate => L-Lysine. meso-2,6-Diaminoheptanedioate <=> L-Lysine + CO2 (R00451, EC 4.1.1.20). Catalysed by diaminopimelate decarboxylase: N134_03380.

The pathway described above: D-Amino acid metabolism - Limosilactobacillus reuteri TD1
KEGG pathway lrr00470
Class: Metabolism > Metabolism of other amino acids
